5-aminoimidazole ribonucleotide biosynthesis II in Pseudomonas mandelii
Subsystem of Pseudomonas_mandelii (AuReMe/HoloInteract), a genome-scale metabolic model of Pseudomonas mandelii. It holds 4 reactions and 4 genes.

1. phosphoribosylamine--glycine ligase (GLYRIBONUCSYN-RXN)
   5-phospho-β-D-ribosylamine + ATP + glycine → H+ + ADP + phosphate + N1-(5-phospho-β-D-ribosyl)glycinamide  (cytosol)
   Genes: K3369_RS04015

2. phosphoribosylformylglycinamidine cyclo-ligase (AIRS-RXN)
   ATP + 2-(formamido)-N1-(5-phospho-β-D-ribosyl)acetamidine → H+ + ADP + phosphate + 5-amino-1-(5-phospho-β-D-ribosyl)imidazole  (cytosol)
   Genes: K3369_RS22770

3. phosphoribosylformylglycinamidine synthase (FGAMSYN-RXN)
   N2-formyl-N1-(5-phospho-β-D-ribosyl)glycinamide + ATP + L-glutamine + H2O → H+ + L-glutamate + ADP + phosphate + 2-(formamido)-N1-(5-phospho-β-D-ribosyl)acetamidine  (cytosol)
   Genes: K3369_RS06055

4. amidophosphoribosyltransferase (PRPPAMIDOTRANS-RXN)
   5-phospho-β-D-ribosylamine + diphosphate + L-glutamate ⇌ 5-phospho-α-D-ribose 1-diphosphate + L-glutamine + H2O  (cytosol)
   Genes: K3369_RS20600

Genes: K3369_RS22770, K3369_RS06055, K3369_RS04015, K3369_RS20600